# alpha-Linolenic acid metabolism - Colwellia sp. PAMC 20917
KEGG pathway coz00592
Organism: Colwellia sp. PAMC 20917 (Prokaryotes > Bacteria > other Gammaproteobacteria > Colwellia)
The steps and any description are KEGG's general ones. This genome's genes are matched to them by orthology.
Class: Metabolism > Lipid metabolism

Reactions
* 3-Oxo-OPC8-CoA => OPC6-CoA. OPC6-CoA + Acetyl-CoA <=> CoA + 3-Oxo-OPC8-CoA (R07891, EC 2.3.1.16). Catalysed by acetyl-CoA acyltransferase: fadA (A3Q34_08215), A3Q34_14945, A3Q34_19640.
* 3-Oxo-OPC6-CoA => OPC4-CoA. OPC4-CoA + Acetyl-CoA <=> CoA + 3-Oxo-OPC6-CoA (R07895, EC 2.3.1.16). Catalysed by acetyl-CoA acyltransferase: fadA, A3Q34_14945, A3Q34_19640.
* 3-Oxo-OPC4-CoA => (+)-7-Isojasmonic acid CoA. (+)-7-Isojasmonic acid CoA + Acetyl-CoA <=> CoA + 3-Oxo-OPC4-CoA (R07899, EC 2.3.1.16). Catalysed by acetyl-CoA acyltransferase: fadA, A3Q34_14945, A3Q34_19640.
* Phosphatidylcholine => (9Z,12Z,15Z)-Octadecatrienoic acid. Phosphatidylcholine + H2O <=> 1-Acyl-sn-glycero-3-phosphocholine + (9Z,12Z,15Z)-Octadecatrienoic acid (R07859, EC 3.1.1.4). Catalysed by phospholipase A1/A2: A3Q34_03400, A3Q34_03800, A3Q34_14225.
* Phosphatidylcholine => (9Z,12Z,15Z)-Octadecatrienoic acid. Phosphatidylcholine + H2O <=> 2-Acyl-sn-glycero-3-phosphocholine + (9Z,12Z,15Z)-Octadecatrienoic acid (R07860, EC 3.1.1.32). Catalysed by phospholipase A1/A2: A3Q34_03400, A3Q34_03800, A3Q34_14225.
